Methionine and cysteine metabolism in Alistipes finegoldii DSM 17242
Subsystem of AGORA 1.03 Alistipes finegoldii DSM 17242, a genome-scale metabolic model of Alistipes finegoldii DSM 17242. It holds 16 reactions and 9 genes.

reaction | equation | compartment | EC | gene rule | PMID
AHC: Adenosylhomocysteinase | S-Adenosyl-L-homocysteine + H2O ⇌ Adenosine + L-homocysteine | cytosol | - | g.27343.CDS.2748 | -
AHSERL3: O-Acetyl-L-homoserine acetate-lyase | O-Acetyl-L-homoserine + Reduced thioredoxin + thiosulfate(2-) ⇌ acetate + H+ + L-homocysteine + Sulfite + Oxidized thioredoxin | cytosol | - | 679935.3.peg.3169 | -
CYSS3r: cysteine synthase (Thiosulfate) | O-Acetyl-L-serine + Reduced thioredoxin + thiosulfate(2-) ⇌ acetate + L-cysteine + H+ + Sulfite + Oxidized thioredoxin | cytosol | - | 679935.3.peg.2039 | -
CYSTS: Cystathionine Beta-Synthase | L-homocysteine + L-serine → L-cystathionine + H2O | cytosol | 4.2.1.22 | - | -
CYSTGL: Cystathionine G-Lyase | L-cystathionine + H2O → 2-Oxobutanoate + L-cysteine + Ammonium | cytosol | 4.4.1.1 | - | -
CYSTL: cystathionine b-lyase | L-cystathionine + H2O → L-homocysteine + Ammonium + pyruvate | cytosol | 4.4.1.8 | 679935.3.peg.2952 | -
METS: Methionine Synthase | 5-Methyltetrahydrofolate + L-homocysteine → H+ + L-methionine + 5,6,7,8-Tetrahydrofolate | cytosol | 2.1.1.13 | 679935.3.peg.393 | -
METAT: Methionine Adenosyltransferase | ATP + H2O + L-methionine → S-Adenosyl-L-methionine + phosphate + Diphosphate | cytosol | 2.5.1.6 | g.27343.CDS.338 | -
HSERTA: homoserine O-trans-acetylase | Acetyl-CoA + L-homoserine ⇌ O-Acetyl-L-homoserine + CoA | cytosol | 2.3.1.31 | 679935.3.peg.3170 | -
AHSERL2: O-acetylhomoserine (thiol)-lyase | O-Acetyl-L-homoserine + Hydrogen sulfide → acetate + H+ + L-homocysteine | cytosol | 2.5.1.49 | 679935.3.peg.3169 | -
RHC: ribosylhomocysteinase | H2O + S-Ribosyl-L-homocysteine → L-homocysteine + D-ribose | cytosol | - | - | -
RHCCE: S-ribosylhomocysteine cleavage enzyme | S-Ribosyl-L-homocysteine → 4,5-dihydroxy-2,3-pentanedione + L-homocysteine | cytosol | 4.4.1.21 | - | -
SERATi: Serine acetyltransferase (EC 2.3.1.30) | Acetyl-CoA + L-serine → O-Acetyl-L-serine + CoA | cytosol | - | - | -
CYSS: cysteine synthase | O-Acetyl-L-serine + Hydrogen sulfide → acetate + L-cysteine + H+ | cytosol | 2.5.1.47, 2.5.1.65 | 679935.3.peg.2039 | -
SHSL2: O-succinylhomoserine lyase (H2S), irreversible | Hydrogen sulfide + O-Succinyl-L-homoserine → H+ + L-homocysteine + Succinate | cytosol | 2.5.1.-, 2.5.1.48 | g.27343.CDS.3210 | -
r0060: L-Serine Ammonia-Lyase Ec:4.3.1.17 | L-serine → Ammonium + pyruvate | cytosol | - | g.27343.CDS.2046 | -